Path2Models BMID000000141760: Valine, leucine and isoleucine degradation
Organism: Escherichia coli (strain ATCC 8739 / DSM 1576 / Crooks)
19 reactions and 20 genes.
The model assigns no subsystems; reactions are grouped by the KEGG pathway of their KEGG reaction, so a group may be only a fragment of its pathway. Arrows are two-way because the pipeline did not curate directions.

reaction | equation | compartment | EC | gene rule | PMID
Acetyl-CoA:acetyl-CoA C-acetyltransferase | CoA + acetoacetyl-CoA(4-) ⇌ 2 acetyl-CoA(4-) | intracellular | 2.3.1.16, 2.3.1.9 | EcolC_0871 or EcolC_1426 | -
acetyl-CoA:propanoyl-CoA 2-C-acetyltransferase | CoA + 2-methylacetoacetyl-CoA(4-) ⇌ acetyl-CoA(4-) + propionyl-CoA(4-) | intracellular | 2.3.1.16, 2.3.1.9 | EcolC_1311 or EcolC_4165 | -
3-Hydroxyisopentyl-CoA hydro-lyase | H2O + 3-methylbut-2-enoyl-CoA ⇌ 3-hydroxyisovaleryl-CoA | intracellular | 4.2.1.17 | EcolC_1312 or EcolC_2262 or EcolC_4164 | -
(2S,3S)-3-Hydroxy-2-methylbutanoyl-CoA hydro-liase | H2O + 2-methylbut-2-enoyl-CoA ⇌ (2S,3S)-3-hydroxy-2-methylbutanoyl-CoA(4-) | intracellular | 4.2.1.17 | EcolC_1312 or EcolC_2262 or EcolC_4164 | -
(2S,3S)-3-hydroxy-2-methylbutanoyl-CoA:NAD+ oxidoreductase | H(+) + NADH(2-) + 2-methylacetoacetyl-CoA(4-) ⇌ (2S,3S)-3-hydroxy-2-methylbutanoyl-CoA(4-) + NAD(+) | intracellular | 1.1.1.178, 1.1.1.35 | EcolC_1312 or EcolC_4164 | -
enzyme N6-(dihydrolipoyl)lysine:NAD+ oxidoreductase | H(+) + NADH(2-) + Enzyme N6-(lipoyl)lysine ⇌ dihydrolipoylprotein + NAD(+) | intracellular | 1.8.1.4 | EcolC_3543 or EcolC_2929 or EcolC_2930 or EcolC_3544 or EcolC_3545 | -
(S)-2-methylbutanoyl-CoA:enzyme N6-(dihydrolipoyl)lysine S-(2-methylbutanoyl)transferase | dihydrolipoylprotein + 2-methylbutanoyl-CoA ⇌ CoA + [Dihydrolipoyllysine-residue (2-methylpropanoyl)transferase] S-(2-methylbutanoyl)dihydrolipoyllysine | intracellular | 2.3.1.168 | EcolC_3543 | -
R07604 | H(+) + [Dihydrolipoyllysine-residue (2-methylpropanoyl)transferase] S-(2-methylbutanoyl)dihydrolipoyllysine + Thiamine diphosphate ⇌ 2-Methyl-1-hydroxybutyl-TPP + Enzyme N6-(lipoyl)lysine | intracellular | 1.2.4.4 | EcolC_3543 | -
R07603 | 2 H(+) + (S)-3-methyl-2-oxovalerate + Thiamine diphosphate ⇌ CO(2) + 2-Methyl-1-hydroxybutyl-TPP | intracellular | 1.2.4.4 | EcolC_3543 | -
3-Hydroxy-2-methylpropanoate:NAD+ oxidoreductase | 3-hydroxy-2-isobutyrate + NAD(+) ⇌ H(+) + NADH(2-) + (S)-methylmalonate semialdehyde | intracellular | 1.1.1.31, 1.1.1.35 | EcolC_1312 or EcolC_4164 or MetaCyc_GI3G_4239_MONOMER | -
L-3-amino-isobutanoate:2-oxoglutarate aminotransferase | 2-oxoglutarate + (S)-3-aminoisobutyric acid zwitterion ⇌ L-glutamate + (S)-methylmalonate semialdehyde | intracellular | 2.6.1.22 | EcolC_1044 or MetaCyc_GI3G_1070_MONOMER | -
L-Valine:2-oxoglutarate aminotransferase | 3-methyl-2-oxobutanoate + L-glutamate ⇌ L-valine zwitterion + 2-oxoglutarate | intracellular | 2.6.1.42, 2.6.1.6 | EcolC_4232 or EcolC_0142 or EcolC_1362 or MetaCyc_GI3G_4343_MONOMER | -
L-Isoleucine:2-oxoglutarate aminotransferase | 2-oxoglutarate + L-isoleucine zwitterion ⇌ (S)-3-methyl-2-oxovalerate + L-glutamate | intracellular | 2.6.1.42, 2.6.1.67 | EcolC_4232 or MetaCyc_GI3G_4343_MONOMER | -
L-Isoleucine:oxygen oxidoreductase (deaminating) | H2O + L-isoleucine zwitterion + dioxygen ⇌ NH4(+) + hydrogen peroxide + (S)-3-methyl-2-oxovalerate | intracellular | 1.4.3.2 | EcolC_4232 | -
L-leucine:NAD+ oxidoreductase (deaminating) | H(+) + NADH(2-) + NH4(+) + 4-methyl-2-oxopentanoate ⇌ L-leucine zwitterion + H2O + NAD(+) | intracellular | 1.4.1.9 | EcolC_4232 | -
L-Leucine:2-oxoglutarate aminotransferase | 4-methyl-2-oxopentanoate + L-glutamate ⇌ L-leucine zwitterion + 2-oxoglutarate | intracellular | 2.6.1.42, 2.6.1.6, 2.6.1.67 | EcolC_4232 or MetaCyc_GI3G_4343_MONOMER | -
L-Valine:NAD+ oxidoreductase(deaminating) | H(+) + NADH(2-) + NH4(+) + 3-methyl-2-oxobutanoate ⇌ L-valine zwitterion + H2O + NAD(+) | intracellular | 1.4.1.23, 1.4.1.9 | EcolC_0142 or EcolC_1362 or EcolC_4232 | -
(R)-Methylmalonyl-CoA CoA-carbonylmutase | succinyl-CoA(5-) ⇌ (R)-methylmalonyl-CoA(5-) | intracellular | 5.4.99.2 | EcolC_0793 | -
(S)-3-Hydroxyisobutyryl-CoA hydro-lyase | H2O + methacrylyl-CoA ⇌ (S)-3-hydroxyisobutyryl-CoA | intracellular | 4.2.1.17 | EcolC_1312 or EcolC_2262 or EcolC_4164 | -